Glyoxylate and dicarboxylate metabolism in an organism or community that the file does not name
Subsystem of agita_genomic (mishakula-group/Dechloromonas_agitata_GSM), a genome-scale metabolic model of an organism or community that the file does not name. It holds 12 reactions and 11 genes.
The model file names no subsystems; reactions are grouped by the subsystem or pathway that their identifiers have in BiGG, VMH, KEGG or MetaCyc, so a group may be only a fragment of its pathway.

reaction | equation | compartment | EC | gene rule | PMID
(S)-Malate:CoA ligase (ADP-forming) | ATP0 [agitata_c] + CoA0 [agitata_c] + L-Malate0 [agitata_c] + 0.01 agitata_rxn00934_agitata_c0_agitata_c upper bound [fraction_reaction] -> ADP0 [agitata_c] + Malyl-CoA0 [agitata_c] + Phosphate0 [agitata_c] | several | 6.2.1.9 | agitata_NZ_KI912532_1_1792599_1793756 and agitata_NZ_KI912532_1_1793771_1794661 | -
1,2-Ethanediol:NAD+ oxidoreductase | 1,2-Ethanediol0 [agitata_c] + NAD0 [agitata_c] + 0.01 agitata_rxn01305_agitata_c0_agitata_c upper bound [fraction_reaction] <-> Glycolaldehyde0 [agitata_c] + H+0 [agitata_c] + NADH0 [agitata_c] + 0.01 agitata_rxn01305_agitata_c0_agitata_c lower bound [fraction_reaction] | several | 1.1.1.77 | agitata_NZ_KI912532_1_1578442_1579611 | -
Succinyl-CoA:oxalate CoA-transferase | H+0 [agitata_c] + Oxalate0 [agitata_c] + Succinyl-CoA0 [agitata_c] + 0.01 agitata_rxn01136_agitata_c0_agitata_c upper bound [fraction_reaction] <-> Oxalyl-CoA0 [agitata_c] + Succinate0 [agitata_c] + 0.01 agitata_rxn01136_agitata_c0_agitata_c lower bound [fraction_reaction] | several | 2.8.3.2 | agitata_NZ_KI912532_1_3487556_3486393 | -
Glyoxylate:NADP+ oxidoreductase (CoA-oxalylating) | CoA0 [agitata_c] + Glyoxalate0 [agitata_c] + NADP0 [agitata_c] + 0.01 agitata_rxn00326_agitata_c0_agitata_c upper bound [fraction_reaction] <-> NADPH0 [agitata_c] + Oxalyl-CoA0 [agitata_c] + 0.01 agitata_rxn00326_agitata_c0_agitata_c lower bound [fraction_reaction] | several | 1.2.1.17 | - | -
(R)-3-Hydroxybutanoyl-CoA:NADP+ oxidoreductase | Acetoacetyl-CoA0 [agitata_c] + H+0 [agitata_c] + NADPH0 [agitata_c] + 0.01 agitata_rxn01453_agitata_c0_agitata_c lower bound [fraction_reaction] -> NADP0 [agitata_c] + (S)-3-Hydroxybutyryl-CoA0 [agitata_c] | several | 1.1.1.36 | agitata_NZ_KI912532_1_2270378_2272243 | -
(3R)-3-Hydroxybutanoyl-CoA hydro-lyase | (S)-3-Hydroxybutyryl-CoA0 [agitata_c] + 0.01 agitata_rxn02168_agitata_c0_agitata_c upper bound [fraction_reaction] <-> Crotonyl-CoA0 [agitata_c] + H2O0 [agitata_c] + 0.01 agitata_rxn02168_agitata_c0_agitata_c lower bound [fraction_reaction] | several | 4.2.1.55 | agitata_NZ_KI912532_1_258952_258188 or agitata_NZ_KI912532_1_673748_674509 | -
R05076 | L-erythro-3-Methylmalyl-CoA0 [agitata_c] + 0.01 agitata_rxn03440_agitata_c0_agitata_c upper bound [fraction_reaction] <-> Mesaconyl-CoA0 [agitata_c] + H2O0 [agitata_c] + 0.01 agitata_rxn03440_agitata_c0_agitata_c lower bound [fraction_reaction] | several | - | - | -
(R)-Glycerate:NADP+ oxidoreductase | Glycerate0 + NADP0 -> Tartronate semialdehyde0 + H+0 + NADPH0 | agitata_c | 1.1.1.60 | agitata_NZ_KI912532_1_1814170_1815024 | - Closed in the default model.
L-erythro-3-Methylmalyl-CoA glyoxylate-lyase (propanoyl-CoA-forming) | Glyoxalate0 [agitata_c] + H+0 [agitata_c] + Propionyl-CoA0 [agitata_c] + 0.01 agitata_rxn00682_agitata_c0_agitata_c upper bound [fraction_reaction] <-> L-erythro-3-Methylmalyl-CoA0 [agitata_c] + 0.01 agitata_rxn00682_agitata_c0_agitata_c lower bound [fraction_reaction] | several | 4.1.3.24 | - | -
isocitrate glyoxylate-lyase (succinate-forming) | D-threo-Isocitric acid0 [agitata_c] + 0.01 agitata_rxn15045_agitata_c0_agitata_c upper bound [fraction_reaction] <-> Glyoxalate0 [agitata_c] + Succinate0 [agitata_c] + 0.01 agitata_rxn15045_agitata_c0_agitata_c lower bound [fraction_reaction] | several | 4.1.3.1 | agitata_NZ_KI912532_1_3467002_3468306 | -
isocitrate glyoxylate-lyase (succinate-forming) | D-erythro-Isocitric acid0 [agitata_c] + 0.01 agitata_rxn15046_agitata_c0_agitata_c upper bound [fraction_reaction] <-> Glyoxalate0 [agitata_c] + Succinate0 [agitata_c] + 0.01 agitata_rxn15046_agitata_c0_agitata_c lower bound [fraction_reaction] | several | 4.1.3.1 | agitata_NZ_KI912532_1_3467002_3468306 | -
(S)-Malate:CoA ligase (ADP-forming) | 0.01 album_rxn00934_album_c upper bound [fraction_reaction] + ATP [album_c] + CoA [album_c] + L-Malate [album_c] <-> 0.01 album_rxn00934_album_c lower bound [fraction_reaction] + ADP [album_c] + Phosphate-e [album_c] + Malyl-CoA [album_c] | several | 6.2.1.9 | album_Malb_3465 and album_Malb_3337 | -

Genes: agitata_NZ_KI912532_1_1792599_1793756, agitata_NZ_KI912532_1_1793771_1794661, agitata_NZ_KI912532_1_3487556_3486393, agitata_NZ_KI912532_1_1814170_1815024, agitata_NZ_KI912532_1_1578442_1579611, agitata_NZ_KI912532_1_2270378_2272243, agitata_NZ_KI912532_1_258952_258188, agitata_NZ_KI912532_1_673748_674509, agitata_NZ_KI912532_1_3467002_3468306, album_Malb_3465, album_Malb_3337